Cysteine Metabolism in an organism or community that the file does not name
Subsystem of P. fluorescens SBW25 genome-scale model (Fxe/biomodels), a genome-scale metabolic model of an organism or community that the file does not name. It holds 3 reactions.

1. putative serine acetyltransferase__putative serine acetyltransferase__serine acetyltransferase, EC 2.3.1.30
   acetyl-CoA + L-serine <=> coenzyme A + O-acetyl-L-serine  (cytoplasm)

2. putative O-acetylserine (thiol)-lyase__cysteine synthase B (O-acetylserine sulfhydrolase B)__cysteine synthase A, EC 2.5.1.47
   hydrogen sulfide + O-acetyl-L-serine => acetate + L-cysteine  (cytoplasm)

3. cysteinyl-tRNA synthetase, EC 6.1.1.16
   ATP + L-cysteine + tRNAcys => AMP + diphosphate + L-cysteinyl-tRNAcys  (cytoplasm)